Methionine and cysteine metabolism in Streptococcus mutans M2A
Subsystem of AGORA2 Streptococcus mutans M2A, a genome-scale metabolic model of Streptococcus mutans M2A, version 2.01. It holds 25 reactions and 24 genes.

reaction | equation | compartment | EC | gene rule | PMID
HSERTA: homoserine O-trans-acetylase | Acetyl-CoA + L-homoserine ⇌ O-Acetyl-L-homoserine + CoA | cytosol | 2.3.1.31 | SMU74_RS02330 | -
AHSERL2: O-acetylhomoserine (thiol)-lyase | O-Acetyl-L-homoserine + Hydrogen sulfide → Acetate + H+ + L-homocysteine | cytosol | 2.5.1.49 | WP_002264474.1 or SMU74_RS07970 | -
AHSERL3: O-Acetyl-L-homoserine acetate-lyase | O-Acetyl-L-homoserine + Reduced thioredoxin + thiosulfate(2-) ⇌ Acetate + H+ + L-homocysteine + Sulfite + Oxidized thioredoxin | cytosol | 2.5.1.49 | SMU74_RS07970 or WP_002264474.1 | -
CYSS3r: cysteine synthase (Thiosulfate) | O-Acetyl-L-serine + Reduced thioredoxin + thiosulfate(2-) ⇌ Acetate + L-cysteine + H+ + Sulfite + Oxidized thioredoxin | cytosol | 2.5.1.47 | SMU74_RS04875 | -
CYSDS: Cysteine Desulfhydrase | L-cysteine + H2O → Hydrogen sulfide + Ammonium + Pyruvate | cytosol | 4.4.1.1 | WP_032505842.1 or SMU74_RS05195 | -
CYSS: cysteine synthase | O-Acetyl-L-serine + Hydrogen sulfide → Acetate + L-cysteine + H+ | cytosol | 2.5.1.47 | SMU74_RS04875 | -
METB1: O-Acetyl-L-homoserine succinate-lyase (adding cysteine) | O-Acetyl-L-homoserine + L-cysteine → Acetate + L-cystathionine + H+ | cytosol | 2.5.1.48 | SMU74_RS03000 or WP_002288718.1 | -
CYSTL: cystathionine b-lyase | L-cystathionine + H2O → L-homocysteine + Ammonium + Pyruvate | cytosol | 4.4.1.8 | WP_032505842.1 or SMU74_RS05195 | -
AHC: Adenosylhomocysteinase | S-Adenosyl-L-homocysteine + H2O ⇌ Adenosine + L-homocysteine | cytosol | 3.3.1.1 | - | -
HCYSMT: homocysteine S-methyltransferase | S-Adenosyl-L-methionine + L-homocysteine → S-Adenosyl-L-homocysteine + H+ + L-methionine | cytosol | 2.1.1.10 | SMU74_RS09055 or WP_002287982.1 | -
5MTHCYST: Methyltransferase | 5 Methyltetrahydropteroyltri L glutamate + S-Adenosyl-L-homocysteine + H+ ⇌ S-Adenosyl-L-methionine + Tetrahydropteroyltri L glutamate | cytosol | 2.1.1.- | SMU74_RS01170 or WP_002283421.1 or SMU74_RS05245 | -
AMTH3A3CPT: S-adenosyl-L-methionine:S-adenosyl-L-methionine 3-amino-3-carboxypropyltransferase | 3 S-Adenosyl-L-methionine ⇌ 3 5-Methylthioadenosine + 4 H+ + Nicotianamine | cytosol | - | SMU74_RS04875 | -
AHCYSNS_r: S-adenosylhomocysteine nucleosidase reversible | S-Adenosyl-L-homocysteine + H2O ⇌ Adenine + S-Ribosyl-L-homocysteine | cytosol | 3.2.2.9 | SMU74_RS01375 and SMU74_RS01375 | -
RHCCE: S-ribosylhomocysteine cleavage enzyme | S-Ribosyl-L-homocysteine → 4,5-dihydroxy-2,3-pentanedione + L-homocysteine | cytosol | 4.4.1.21 | SMU74_RS04970 | -
HCYSMT2: Homocysteine Methyltransferase | L-homocysteine + S-Methyl-L-methionine → H+ + 2 L-methionine | cytosol | 2.1.1.10 | WP_002287982.1 or SMU74_RS09055 | -
METAT: Methionine Adenosyltransferase | ATP + H2O + L-methionine → S-Adenosyl-L-methionine + phosphate + Diphosphate | cytosol | 2.5.1.6 | SMU74_RS07850 | -
METSOXR1r: L-methionine-S-oxide reductase, reversible | L-Methionine Sulfoxide + Reduced thioredoxin ⇌ H2O + L-methionine + Oxidized thioredoxin | cytosol | 1.8.4.13, 1.8.4.14 | SMU74_RS07095 | -
MTHPTGHM: 5 methyltetrahydropteroyltriglutamate homocysteine S methyltransferase | 5 Methyltetrahydropteroyltri L glutamate + L-homocysteine → L-methionine + Tetrahydropteroyltri L glutamate | cytosol | 2.1.1.14 | SMU74_RS05245 or WP_002283421.1 or SMU74_RS01170 | -
SLBSL: 3-sulfolactate bisulfite-lyase | 3-Sulfolactate ⇌ H+ + Pyruvate + Sulfite | cytosol | - | SMU74_RS07020 or WP_002288216.1 | -
SHSL1r: O-succinylhomoserine lyase reversible | L-cysteine + O-Succinyl-L-homoserine ⇌ L-cystathionine + H+ + Succinate | cytosol | 4.2.99.9 | SMU74_RS03000 or WP_002288718.1 | -
SHSL2: O-succinylhomoserine lyase (H2S), irreversible | Hydrogen sulfide + O-Succinyl-L-homoserine → H+ + L-homocysteine + Succinate | cytosol | 4.2.99.9 | SMU74_RS07970 | -
HSST: homoserine O-succinyltransferase | L-homoserine + Succinyl-CoA → CoA + O-Succinyl-L-homoserine | cytosol | 2.3.1.46 | SMU74_RS05155 or WP_002265202.1 | -
SHSL4: O-succinylhomoserine lyase (elimination) | H2O + O-Succinyl-L-homoserine → 2-Oxobutanoate + H+ + Ammonium + Succinate | cytosol | - | WP_002288718.1 or SMU74_RS03000 | -
MCLOR: 3-Mercaptolactate:NAD+ Oxidoreductase | 3-Mercaptolactate + NAD+ ⇌ H+ + 3-mercaptopyruvate + NADH | cytosol | 1.1.1.27 | I6L88_RS03870 or SMU74_RS08230 | -
SERATi: Serine acetyltransferase (EC 2.3.1.30) | Acetyl-CoA + L-serine → O-Acetyl-L-serine + CoA | cytosol | 2.3.1.30 | SMU74_RS08375 | -